Glutamate metabolism in Fusobacterium nucleatum subsp animalis 3 1 33
Subsystem of AGORA2 Fusobacterium nucleatum subsp animalis 3 1 33, a genome-scale metabolic model of Fusobacterium nucleatum subsp animalis 3 1 33, version 2.01. It holds 7 reactions and 9 genes.

1. glutamate racemase, EC 5.1.1.3
   D-Glutamate <-> L-glutamate  (cytosol)
   Genes: 469603.3.2058.peg or 469603.3.973.peg
   MetaNetX MNXR31606

2. L-Alanine Transaminase, EC 2.6.1.2
   2-Oxoglutarate + L-alanine <-> L-glutamate + Pyruvate  (cytosol)
   Genes: 469603.3.983.peg or 469603.3.984.peg
   Rhea 19456; KEGG R00258; MetaNetX MNXR95698

3. Glutamine Synthetase, EC 6.3.1.2
   ATP + L-glutamate + Ammonium -> ADP + L-glutamine + H+ + phosphate  (cytosol)
   Genes: 469603.3.272_19.peg
   Rhea 16172; KEGG R00253; MetaNetX MNXR100024

4. glutaminase, EC 1.4.1.13, 1.4.7.1, 3.5.1.2, 3.5.1.38, 4.3.3.6, 6.3.4.2, 6.3.5.2, 6.3.5.4, 6.3.5.5
   L-glutamine + H2O -> L-glutamate + Ammonium  (cytosol)
   Genes: 469603.3.1619.peg
   Rhea 15892; KEGG R00256; MetaNetX MNXR100030

5. Glutamate Decarboxylase, EC 4.1.1.15
   L-glutamate + H+ -> 4-Aminobutanoate + CO2  (cytosol)
   Genes: 469603.3.peg.17
   Rhea 17788; KEGG R00261; MetaNetX MNXR95942

6. glutamate dehydrogenase (NAD), EC 1.4.1.4
   L-glutamate + H2O + NAD+ -> 2-Oxoglutarate + H+ + NADH + Ammonium  (cytosol)
   Genes: 469603.3.873_6.peg
   MetaNetX MNXR82979

7. glutamate dehydrogenase (NADP), EC 1.4.1.4
   L-glutamate + H2O + NADP+ <-> 2-Oxoglutarate + H+ + NADPH + Ammonium  (cytosol)
   Genes: 469603.3.873_2.peg
   MetaNetX MNXR82980

Genes: 469603.3.983.peg, 469603.3.984.peg, 469603.3.272_19.peg, 469603.3.peg.17, 469603.3.873_6.peg, 469603.3.873_2.peg, 469603.3.1619.peg, 469603.3.2058.peg, 469603.3.973.peg